333849.47 (emmamglass/PATHGENN): Cysteine and methionine metabolism
Organism: Enterococcus faecium DO
24 reactions and 29 genes.
The model file names no subsystems; reactions are grouped by the subsystem or pathway that their identifiers have in BiGG, VMH, KEGG or MetaCyc, so a group may be only a fragment of its pathway.
Identifiers like efc:EFAU004_00532 are KEGG genes, often of other species, which seem to stand in for this genome's matching genes.

reaction | equation | compartment | EC | gene rule | PMID
rxn30734_c: 5'-methylthioadenosine nucleosidase | 5-Methylthioadenosine + H2O <-> 5-Methylthio-D-ribose + Adenine | cytosol | 3.2.2.16, 3.2.2.9 | efc:EFAU004_00532 | -
rxn00143_c: S-Adenosyl-L-homocysteine homocysteinylribohydrolase | H2O + S-Adenosyl-homocysteine <-> S-Ribosylhomocysteine + Adenine | cytosol | 3.2.2.9 | efc:EFAU004_00532 | -
rxn14169_c: S-(5-deoxy-D-ribos-5-yl)-L-homocysteine homocysteine-lyase[(4S)-4,5-dihydroxypentan-2,3-dione-forming] | S-Ribosylhomocysteine -> N-(3-Oxododecanoyl)homoserine lactone + Homocysteine | cytosol | 4.4.1.21 | efc:EFAU004_00462 | -
rxn35284_c: 5-Methyltetrahydropteroyltriglutamate---Homocysteine S-Methyltransferase | Homocysteine + 5-Methyltetrahydropteroyltri-L-glutamate -> L-Methionine + Tetrahydropteroyltri-L-glutamate | cytosol | 2.1.1.14 | eft:M395_05975 or efc:EFAU004_00689 | -
rxn35345_c: 5-Methyltetrahydrofolate:L-homocysteine S-methyltransferase | 5-Methyltetrahydrofolate + Homocysteine <-> L-Methionine + Tetrahydrofolate | cytosol | 2.1.1.13 | daa:AKL17_2636 | -
rxn32249_c: 2-keto-4-methylthiobutyrate transamination | 4-methylthio 2-oxobutyrate + L-Glutamate <-> 2-Oxoglutarate + L-Methionine | cytosol | 2.6.1.5, 2.6.1.57 | mdv:C5Q96_00430 | -
rxn33740_c: L-Cysteate:2-oxoglutarate aminotransferase | 2-Oxoglutarate + L-Cysteate <-> 3-Sulfopyruvate + L-Glutamate | cytosol | 2.6.1.1 | thq:T2812B_07765 | -
rxn33295_c: 3-Sulfino-L-Alanine:2-Oxoglutarate Aminotransferase | 2-Oxoglutarate + 3-Sulfinoalanine <-> 3-Sulfinopyruvate + L-Glutamate | cytosol | 2.6.1.1 | thq:T2812B_07765 | -
rxn34671_c: CGT | Mercaptopyruvate + L-Glutamate <-> 2-Oxoglutarate + L-Cysteine | cytosol | 2.6.1.1, 2.6.1.3 | thq:T2812B_07765 | -
rxn33352_c: L-Cysteine Hydrogen-Sulfide-Lyase (Deaminating; Pyruvate-Forming) | H2O + L-Cysteine -> NH3 + Pyruvate + H+ + H2S | cytosol | 4.1.99.1, 4.4.1.1, 4.4.1.28 | efc:EFAU004_02223 or efc:EFAU004_00463 or tta:Theth_1508 | -
rxn01735_c: L-Cystine L-Cysteine-Lyase (Deaminating) | L-Cystine + H2O <-> Thiocysteine + NH3 + Pyruvate | cytosol | 4.4.1.1, 4.4.1.8 | efc:EFAU004_02223 or efc:EFAU004_00463 or tta:Theth_1508 | -
rxn32343_c: Cysteine Synthase | H2S + O-Acetyl-L-serine -> Acetate + L-Cysteine | cytosol | 2.5.1.47, 2.5.1.65 | efc:EFAU004_00464 or efu:HMPREF0351_11313 or efau:EFAU085_01339 | -
rxn35281_c: O-Acetyl-L-Homoserine:Hydrogen Sulfide S-(3-Amino-3-Carboxypropyl)Transferase | H2S + O-Acetyl-L-homoserine -> Acetate + Homocysteine | cytosol | 2.5.1.49, 4.2.99.10 | mgy:MGMSRv2__0393 | -
rxn06077_c: L-methionine:oxidized-thioredoxin S-oxidoreductase | H2O + L-Methionine + trdox <-> L-Methionine S-oxide + trdrd | cytosol | 1.8.4.13, 1.8.4.14 | efc:EFAU004_01800 | -
rxn30731_c: L-Methionine methanethiol-lyase (deaminating) | H2O + L-Methionine -> MTTL + NH3 + 2-Oxobutyrate | cytosol | 4.4.1.11 | cbi:CLJ_B0032 | -
rxn28979_c: Methionine Adenosyltransferase | H2O + ATP + L-Methionine -> Phosphate + PPi + S-Adenosyl-L-methionine + H+ | cytosol | 2.5.1.6 | efc:EFAU004_02593 | -
rxn35283_c: DNA (cytosine-5-)-methyltransferase | S-Adenosyl-L-methionine + DNA cytosine <-> S-Adenosyl-homocysteine + DNA 5-methylcytosine + H+ | cytosol | 2.1.1.37 | efc:EFAU004_01862 or foh:FORMA_13150 or rto:RTO_14860 or ank:AnaeK_3948 | -
rxn00426_c: L-Serine hydro-lyase (deaminating) | L-Serine <-> Dehydroalanine + H2O | cytosol | 4.3.1.17 | efc:EFAU004_02454 or efc:EFAU004_02453 | -
rxn27109_c: Serine Acetyltransferase | Acetyl-CoA + L-Serine <-> CoA + O-Acetyl-L-serine | cytosol | 2.3.1.30 | tdn:Suden_1133 or efc:EFAU004_02656 | -
rxn32748_c: D-Cysteine Desulfhydrase | D-Cysteine + H2O -> NH3 + Pyruvate + H+ + H2S | cytosol | 4.4.1.15 | rto:RTO_27220 | -
rxn30634_c: Beta-cystathionase | (2R)-2-azaniumyl-4-{[(2R)-2-azaniumyl-2-carboxylatoethyl]sulfanyl}butanoate + H2O -> NH3 + Pyruvate + Homocysteine | cytosol | 4.4.1.8 | efc:EFAU004_02223 or efc:EFAU004_00463 or tta:Theth_1508 | -
rxn02228_c: 3-Mercaptolactate:NAD+ oxidoreductase | 3-Mercaptolactate + NAD <-> NADH + H+ + Mercaptopyruvate | cytosol | 1.1.1.27 | efc:EFAU004_02608 or efc:EFAU004_00945 | -
rxn33981_c: Homoserine O-Succinyltransferase | L-Homoserine + Succinyl-CoA -> O-Succinyl-L-homoserine + CoA | cytosol | 2.3.1.46 | mvn:Mevan_0172 | -
rxn01303_c: Acetyl-CoA:L-homoserine O-acetyltransferase | Acetyl-CoA + L-Homoserine -> O-Acetyl-L-homoserine + CoA | cytosol | 2.3.1.31 | mvn:Mevan_0172 | -